Microbial metabolism in diverse environments - Eleftheria terrae (part 1 of 2)
KEGG pathway etb01120
Organism: Eleftheria terrae (Prokaryotes > Bacteria > Betaproteobacteria > Eleftheria)
Derived from the reference map by orthology, which does not show that the pathway is active here.
Class: Pathway map

Reductive pentose phosphate cycle (Calvin cycle) (module M00165, complete in this genome):
(1) CO2 + D-Ribulose 1,5-bisphosphate <=> 3-Phospho-D-glycerate. D-Ribulose 1,5-bisphosphate + CO2 + H2O <=> 2 3-Phospho-D-glycerate (R00024, EC 4.1.1.39). Catalysed by ribulose-bisphosphate carboxylase large chain: N7L95_24945; ribulose-bisphosphate carboxylase small chain: N7L95_24940.
(2) 3-Phospho-D-glycerate <=> 3-Phospho-D-glyceroyl phosphate. ATP + 3-Phospho-D-glycerate <=> ADP + 3-Phospho-D-glyceroyl phosphate (R01512, EC 2.7.2.3). Catalysed by phosphoglycerate kinase: N7L95_19180.
(3) 3-Phospho-D-glyceroyl phosphate <=> D-Glyceraldehyde 3-phosphate. D-Glyceraldehyde 3-phosphate + Orthophosphate + NAD+ <=> 3-Phospho-D-glyceroyl phosphate + NADH + H+ (R01061, EC 1.2.1.12). Catalysed by glyceraldehyde 3-phosphate dehydrogenase (phosphorylating): gap (N7L95_13965).
(4) D-Glyceraldehyde 3-phosphate <=> Glycerone phosphate (R01015, EC 5.3.1.1). Catalysed by triosephosphate isomerase (TIM): tpiA (N7L95_23255).
(5) D-Glyceraldehyde 3-phosphate + Glycerone phosphate <=> D-Fructose 1,6-bisphosphate. D-Fructose 1,6-bisphosphate <=> Glycerone phosphate + D-Glyceraldehyde 3-phosphate (R01068, EC 4.1.2.13). Catalysed by fructose-bisphosphate aldolase, class II: fba (N7L95_19165).
(6) D-Fructose 1,6-bisphosphate <=> D-Fructose 6-phosphate. D-Fructose 1,6-bisphosphate + H2O <=> D-Fructose 6-phosphate + Orthophosphate (R00762, EC 3.1.3.11). Catalysed by fructose-1,6-bisphosphatase I / sedoheptulose-1,7-bisphosphatase: N7L95_24925; fructose-1,6-bisphosphatase I: N7L95_08090.
(7) D-Fructose 6-phosphate + D-Glyceraldehyde 3-phosphate <=> D-Erythrose 4-phosphate + D-Xylulose 5-phosphate (R01067, EC 2.2.1.1). Catalysed by transketolase: tkt (N7L95_13970), tkt (N7L95_24915).
(8) D-Erythrose 4-phosphate + Glycerone phosphate <=> Sedoheptulose 1,7-bisphosphate. Sedoheptulose 1,7-bisphosphate <=> Glycerone phosphate + D-Erythrose 4-phosphate (R01829, EC 4.1.2.13). Catalysed by fructose-bisphosphate aldolase, class II: fba.
(9) From the product of step 7: D-Erythrose 4-phosphate + D-Fructose 6-phosphate <=> Sedoheptulose 7-phosphate + D-Glyceraldehyde 3-phosphate. Sedoheptulose 7-phosphate + D-Glyceraldehyde 3-phosphate <=> D-Erythrose 4-phosphate + D-Fructose 6-phosphate (R08575, EC 2.2.1.2). Catalysed by transaldolase: tal (N7L95_19375).
(10) From the product of step 8: Sedoheptulose 1,7-bisphosphate <=> Sedoheptulose 7-phosphate. Sedoheptulose 1,7-bisphosphate + H2O <=> Sedoheptulose 7-phosphate + Orthophosphate (R01845, EC 3.1.3.11, 3.1.3.37). Catalysed by fructose-1,6-bisphosphatase I / sedoheptulose-1,7-bisphosphatase: N7L95_24925.
(11) Sedoheptulose 7-phosphate + D-Glyceraldehyde 3-phosphate <=> D-Ribose 5-phosphate + D-Xylulose 5-phosphate (R01641, EC 2.2.1.1). Catalysed by transketolase: tkt.
(12) D-Ribose 5-phosphate <=> D-Ribulose 5-phosphate (R01056, EC 5.3.1.6). Catalysed by ribose 5-phosphate isomerase A: rpiA (N7L95_05720).
(13) From the product of step 11: D-Xylulose 5-phosphate <=> D-Ribulose 5-phosphate. D-Ribulose 5-phosphate <=> D-Xylulose 5-phosphate (R01529, EC 5.1.3.1). Catalysed by ribulose-phosphate 3-epimerase: rpe (N7L95_17320), rpe (N7L95_24935).
(14) D-Ribulose 5-phosphate <=> D-Ribulose 1,5-bisphosphate. ATP + D-Ribulose 5-phosphate <=> ADP + D-Ribulose 1,5-bisphosphate (R01523, EC 2.7.1.19). Catalysed by phosphoribulokinase: N7L95_24920.

Methylcitrate cycle (module M00982, complete in this genome):
(1) Oxaloacetate + Propanoyl-CoA <=> 2-Methylcitrate. 2-Methylcitrate + CoA <=> Propanoyl-CoA + Oxaloacetate + H2O (R00931, EC 2.3.3.5). Catalysed by 2-methylcitrate synthase: prpC (N7L95_22570).
(2) 2-Methylcitrate <=> 2-Methyl-trans-aconitate. Reaction R11263. No gene is listed for this step.
(3) 2-Methyl-trans-aconitate <=> (Z)-But-2-ene-1,2,3-tricarboxylate (R11264, EC 5.3.3.-). Catalysed by 2-methylaconitate isomerase: prpF (N7L95_19575).
* Alternative to steps 2-3: 2-Methylcitrate <=> (Z)-But-2-ene-1,2,3-tricarboxylate. 2-Methylcitrate <=> (Z)-But-2-ene-1,2,3-tricarboxylate + H2O (R04424, EC 4.2.1.79). Catalysed by 2-methylcitrate dehydratase: N7L95_22560.
(4) (Z)-But-2-ene-1,2,3-tricarboxylate <=> (2S,3R)-3-Hydroxybutane-1,2,3-tricarboxylate. (2S,3R)-3-Hydroxybutane-1,2,3-tricarboxylate <=> (Z)-But-2-ene-1,2,3-tricarboxylate + H2O (R04425, EC 4.2.1.99). Catalysed by aconitate hydratase 2 / 2-methylisocitrate dehydratase: acnB (N7L95_22555); aconitate hydratase A / 2-methylisocitrate dehydratase: acnA (N7L95_22540).
(5) (2S,3R)-3-Hydroxybutane-1,2,3-tricarboxylate <=> Succinate. (2S,3R)-3-Hydroxybutane-1,2,3-tricarboxylate <=> Pyruvate + Succinate (R00409, EC 4.1.3.30). Catalysed by isocitrate/methylisocitrate lyase: aceA (N7L95_01215); methylisocitrate lyase: prpB (N7L95_22575).
(6) Succinate <=> Fumarate. Quinone + Succinate <=> Hydroquinone + Fumarate (R02164, EC 1.3.5.1). Catalysed by succinate dehydrogenase flavoprotein subunit: sdhA (N7L95_22605); succinate dehydrogenase iron-sulfur subunit: N7L95_22610; succinate dehydrogenase cytochrome b subunit: sdhC (N7L95_22595); succinate dehydrogenase membrane anchor subunit: sdhD (N7L95_22600).
(7) Fumarate <=> (S)-Malate. (S)-Malate <=> Fumarate + H2O (R01082, EC 4.2.1.2). Catalysed by fumarate hydratase, class I: N7L95_23160; fumarate hydratase, class II: fumC (N7L95_15555).
(8) (S)-Malate <=> Oxaloacetate. (S)-Malate + NAD+ <=> Oxaloacetate + NADH + H+ (R00342, EC 1.1.1.37). Catalysed by malate dehydrogenase: N7L95_22585.

Entner-Doudoroff pathway, glucose-6P => glyceraldehyde-3P + pyruvate (module M00008, complete in this genome):
(1) beta-D-Glucose 6-phosphate <=> D-Glucono-1,5-lactone 6-phosphate. beta-D-Glucose 6-phosphate + NADP+ <=> D-Glucono-1,5-lactone 6-phosphate + NADPH + H+ (R02736, EC 1.1.1.363, 1.1.1.49). Catalysed by glucose-6-phosphate 1-dehydrogenase: zwf (N7L95_19370).
(2) D-Glucono-1,5-lactone 6-phosphate <=> 6-Phospho-D-gluconate. D-Glucono-1,5-lactone 6-phosphate + H2O <=> 6-Phospho-D-gluconate (R02035, EC 3.1.1.31). Catalysed by 6-phosphogluconolactonase: N7L95_25520.
(3) 6-Phospho-D-gluconate <=> 2-Dehydro-3-deoxy-6-phospho-D-gluconate. 6-Phospho-D-gluconate <=> 2-Dehydro-3-deoxy-6-phospho-D-gluconate + H2O (R02036, EC 4.2.1.12). Catalysed by phosphogluconate dehydratase: edd (N7L95_22000).
(4) 2-Dehydro-3-deoxy-6-phospho-D-gluconate <=> D-Glyceraldehyde 3-phosphate + Pyruvate (R05605, EC 4.1.2.14). Catalysed by 2-dehydro-3-deoxyphosphogluconate aldolase / (4S)-4-hydroxy-2-oxoglutarate aldolase: N7L95_22005.

Assimilatory nitrate reduction, nitrate => ammonia (module M00531, complete in this genome):
(1) Nitrate <=> Nitrite. Nitrite + Acceptor + H2O <=> Nitrate + Reduced acceptor (R00798, EC 1.7.99.-). Catalysed by nitrate reductase / nitrite oxidoreductase, alpha subunit: N7L95_10715; nitrate reductase / nitrite oxidoreductase, beta subunit: narH (N7L95_10710); assimilatory nitrate reductase catalytic subunit: N7L95_06155.
(2) Nitrite <=> Ammonia. Ammonia + 3 NAD+ + 2 H2O <=> Nitrite + 3 NADH + 3 H+ (R00787, EC 1.7.1.4). Catalysed by nitrite reductase [NAD(P)H] small subunit: nirD (N7L95_06150); nitrite reductase [NAD(P)H] large subunit: nirB (N7L95_06145). Alternatively: Ammonia + 3 NADP+ + 2 H2O <=> Nitrite + 3 NADPH + 3 H+ (R00789, EC 1.7.1.4). Catalysed by nitrite reductase [NAD(P)H] small subunit: nirD; nitrite reductase [NAD(P)H] large subunit: nirB.

Phosphate acetyltransferase-acetate kinase pathway, acetyl-CoA => acetate (module M00579, complete in this genome):
(1) Acetyl-CoA <=> Acetyl phosphate. Acetyl-CoA + Orthophosphate <=> CoA + Acetyl phosphate (R00230, EC 2.3.1.8). Catalysed by phosphate acetyltransferase: N7L95_26050.
(2) Acetyl phosphate <=> Acetate. ATP + Acetate <=> ADP + Acetyl phosphate (R00315, EC 2.7.2.1). Catalysed by acetate kinase: N7L95_26055.

Pentose phosphate pathway (Pentose phosphate cycle) (module M00004, partly present):
(1) beta-D-Glucose 6-phosphate <=> D-Glucono-1,5-lactone 6-phosphate. Reaction R02736 (zwf), as in step 1 of module M00008. Alternatively: beta-D-Glucose 6-phosphate + NAD+ <=> D-Glucono-1,5-lactone 6-phosphate + NADH + H+ (R10907, EC 1.1.1.363). Catalysed by glucose-6-phosphate 1-dehydrogenase: zwf.
(2) D-Glucono-1,5-lactone 6-phosphate <=> 6-Phospho-D-gluconate. Reaction R02035 (N7L95_25520), as in step 2 of module M00008.
(3) 6-Phospho-D-gluconate <=> D-Ribulose 5-phosphate. Reaction R01528 or R10221. No gene is listed for this step.
(4) D-Ribulose 5-phosphate <=> D-Xylulose 5-phosphate. Reaction R01529 (rpe), as in step 13 of module M00165.
(5) From the product of step 3: D-Ribulose 5-phosphate <=> D-Ribose 5-phosphate. Reaction R01056 (rpiA), as in step 12 of module M00165.
(6) D-Ribose 5-phosphate + D-Xylulose 5-phosphate <=> Sedoheptulose 7-phosphate + D-Glyceraldehyde 3-phosphate. Reaction R01641 (tkt), as in step 11 of module M00165.
(7) Sedoheptulose 7-phosphate + D-Glyceraldehyde 3-phosphate <=> D-Erythrose 4-phosphate + D-Fructose 6-phosphate. Reaction R08575 (tal), as in step 9 of module M00165.
(8) D-Erythrose 4-phosphate + D-Xylulose 5-phosphate <=> D-Fructose 6-phosphate + D-Glyceraldehyde 3-phosphate. Reaction R01067 (tkt), as in step 7 of module M00165.
(9) D-Fructose 6-phosphate <=> alpha-D-Glucose 6-phosphate. alpha-D-Glucose 6-phosphate <=> D-Fructose 6-phosphate (R13199, EC 5.3.1.9). Catalysed by glucose-6-phosphate isomerase: pgi (N7L95_19380).
(10) alpha-D-Glucose 6-phosphate <=> beta-D-Glucose 6-phosphate (R02739, EC 5.1.3.15, 5.3.1.9). Catalysed by glucose-6-phosphate 1-epimerase: N7L95_06530; glucose-6-phosphate isomerase: pgi.

Reductive citrate cycle (Arnon-Buchanan cycle) (module M00173, partly present):
(1) Acetyl-CoA <=> Pyruvate. Reaction R01196 or R10866. No gene is listed for this step.
(2) Pyruvate <=> Phosphoenolpyruvate. ATP + Pyruvate + H2O <=> AMP + Phosphoenolpyruvate + Orthophosphate (R00199, EC 2.7.9.2). Catalysed by pyruvate, water dikinase: ppsA (N7L95_04440).
(3) Phosphoenolpyruvate <=> Oxaloacetate. Orthophosphate + Oxaloacetate <=> H2O + Phosphoenolpyruvate + CO2 (R00345, EC 4.1.1.31). Catalysed by phosphoenolpyruvate carboxylase: ppc (N7L95_09270).
(4) Oxaloacetate <=> (S)-Malate. Reaction R00342 (N7L95_22585), as in step 8 of module M00982.
(5) (S)-Malate <=> Fumarate. Reaction R01082 (N7L95_23160, fumC), as in step 7 of module M00982.
(6) Fumarate <=> Succinate. Reaction R02164 (sdhA, N7L95_22610, sdhC, sdhD), as in step 6 of module M00982.
(7) Succinate <=> Succinyl-CoA. ATP + Succinate + CoA <=> ADP + Orthophosphate + Succinyl-CoA (R00405, EC 6.2.1.5). Catalysed by succinyl-CoA synthetase alpha subunit: sucD (N7L95_15010); succinyl-CoA synthetase beta subunit: sucC (N7L95_15005).
(8) Succinyl-CoA <=> 2-Oxoglutarate. Reaction R01197. No gene is listed for this step.
(9) 2-Oxoglutarate <=> Isocitrate. Isocitrate + NADP+ <=> 2-Oxoglutarate + CO2 + NADPH + H+ (R00267, EC 1.1.1.42). Catalysed by isocitrate dehydrogenase: icd (N7L95_24330).
(10) Isocitrate <=> cis-Aconitate. Isocitrate <=> cis-Aconitate + H2O (R01900, EC 4.2.1.3). Catalysed by aconitate hydratase 2 / 2-methylisocitrate dehydratase: acnB; aconitate hydratase A / 2-methylisocitrate dehydratase: acnA.
(11) cis-Aconitate <=> Citrate. Citrate <=> cis-Aconitate + H2O (R01325, EC 4.2.1.3). Catalysed by aconitate hydratase 2 / 2-methylisocitrate dehydratase: acnB; aconitate hydratase A / 2-methylisocitrate dehydratase: acnA.
(12) Citrate <=> (3S)-Citryl-CoA. Reaction R01322. No gene is listed for this step.
(13) (3S)-Citryl-CoA <=> Oxaloacetate + Acetyl-CoA. Reaction R00354. No gene is listed for this step.

Formaldehyde assimilation, serine pathway (module M00346, partly present):
(1) Glycine <=> L-Serine. 5,10-Methylenetetrahydrofolate + Glycine + H2O <=> Tetrahydrofolate + L-Serine (R00945, EC 2.1.2.1). Catalysed by glycine hydroxymethyltransferase: N7L95_21925.
(2) L-Serine <=> Hydroxypyruvate. Reaction R00588. No gene is listed for this step.
(3) Hydroxypyruvate <=> D-Glycerate. D-Glycerate + NAD+ <=> Hydroxypyruvate + NADH + H+ (R01388, EC 1.1.1.81). Catalysed by glyoxylate/hydroxypyruvate/2-ketogluconate reductase: N7L95_05420.
(4) D-Glycerate <=> 2-Phospho-D-glycerate. D-Glycerate + ATP <=> 2-Phospho-D-glycerate + ADP (R08572, EC 2.7.1.165). Catalysed by glycerate 2-kinase: N7L95_11915, N7L95_21070.
(5) 2-Phospho-D-glycerate <=> Phosphoenolpyruvate. 2-Phospho-D-glycerate <=> Phosphoenolpyruvate + H2O (R00658, EC 4.2.1.11). Catalysed by enolase 1/2/3: eno (N7L95_06295).
(6) Phosphoenolpyruvate <=> Oxaloacetate. Reaction R00345 (ppc), as in step 3 of module M00173.
(7) Oxaloacetate <=> (S)-Malate. Reaction R00342 (N7L95_22585), as in step 8 of module M00982.
(8) (S)-Malate <=> L-Malyl-CoA. Reaction R01256. No gene is listed for this step.
(9) L-Malyl-CoA <=> Glyoxylate. Reaction R00473. No gene is listed for this step.
(10) Glyoxylate <=> Glycine. Reaction R00588. No gene is listed for this step.

Denitrification, nitrate => nitrogen (module M00529, partly present):
(1) Nitrate <=> Nitrite. Reaction R00798 (N7L95_10715, narH, N7L95_06155), as in step 1 of module M00531.
(2) Nitrite <=> Nitric oxide. Nitric oxide + H2O + Ferricytochrome c <=> Nitrite + Ferrocytochrome c + H+ (R00783, EC 1.7.2.1). Catalysed by nitrite reductase (NO-forming) / hydroxylamine reductase: N7L95_28045. Alternatively: Nitric oxide + H2O + Oxidized azurin <=> Nitrite + Reduced azurin + H+ (R00785, EC 1.7.2.1). Catalysed by nitrite reductase (NO-forming) / hydroxylamine reductase: N7L95_28045.
(3) Nitric oxide <=> Nitrous oxide. 2 Nitric oxide + 2 Ferrocytochrome c + 2 H+ <=> Nitrous oxide + 2 Ferricytochrome c + H2O (R00294, EC 1.7.2.5). Catalysed by nitric oxide reductase subunit C: N7L95_28125; nitric oxide reductase subunit B: N7L95_25280, N7L95_28130.
(4) Nitrous oxide <=> Nitrogen. Nitrogen + 2 Ferricytochrome c + H2O <=> Nitrous oxide + 2 Ferrocytochrome c + 2 H+ (R02804, EC 1.7.2.4). Catalysed by nitrous-oxide reductase: nosZ (N7L95_25370).

Ectoine biosynthesis, aspartate => ectoine (module M00033, partly present):
(1) L-Aspartate <=> 4-Phospho-L-aspartate. ATP + L-Aspartate <=> ADP + 4-Phospho-L-aspartate (R00480, EC 2.7.2.4). Catalysed by aspartate kinase: N7L95_24395.
(2) 4-Phospho-L-aspartate <=> L-Aspartate 4-semialdehyde. L-Aspartate 4-semialdehyde + Orthophosphate + NADP+ <=> 4-Phospho-L-aspartate + NADPH + H+ (R02291, EC 1.2.1.11). Catalysed by aspartate-semialdehyde dehydrogenase: asd (N7L95_22640).
(3) L-Aspartate 4-semialdehyde <=> L-2,4-Diaminobutanoate. L-Glutamate + L-Aspartate 4-semialdehyde <=> 2-Oxoglutarate + L-2,4-Diaminobutanoate (R06977, EC 2.6.1.76). Catalysed by diaminobutyrate-2-oxoglutarate transaminase: N7L95_12315.
(4) L-2,4-Diaminobutanoate <=> N(gamma)-Acetyldiaminobutyrate. Reaction R06978. No gene is listed for this step.
(5) N(gamma)-Acetyldiaminobutyrate <=> Ectoine. Reaction R06979. No gene is listed for this step.

Dimethylsulfoniopropionate (DMSP) degradation, demethylation pathway, DMSP => methanethiol (module M00990, partly present):
(1) S,S-Dimethyl-beta-propiothetin <=> 3-(Methylthio)propanoate. Reaction R10333. No gene is listed for this step.
(2) 3-(Methylthio)propanoate <=> 3-(Methylthio)propanoyl-CoA. ATP + 3-(Methylthio)propanoate + CoA <=> AMP + Diphosphate + 3-(Methylthio)propanoyl-CoA (R10820, EC 6.2.1.44). Catalysed by 3-(methylthio)propionyl---CoA ligase: N7L95_02375.
(3) 3-(Methylthio)propanoyl-CoA <=> 3-(Methylthio)acryloyl-CoA. 3-(Methylthio)propanoyl-CoA + Acceptor <=> 3-(Methylthio)acryloyl-CoA + Reduced acceptor (R11130, EC 1.3.99.41). Catalysed by 3-(methylsulfanyl)propanoyl-CoA dehydrogenase: N7L95_09865, N7L95_24065.
(4) 3-(Methylthio)acryloyl-CoA <=> Methanethiol + Acetaldehyde. Reaction R10936. No gene is listed for this step.

Further reactions:
* Acetyl-CoA <=> Malonyl-CoA. ATP + Acetyl-CoA + HCO3- <=> ADP + Orthophosphate + Malonyl-CoA (R00742, EC 6.4.1.2). Catalysed by acetyl-CoA carboxylase, biotin carboxylase subunit: accC (N7L95_19830); acetyl-CoA carboxylase carboxyl transferase subunit alpha: N7L95_24385; acetyl-CoA carboxylase carboxyl transferase subunit beta: accD (N7L95_22670); acetyl-CoA carboxylase biotin carboxyl carrier protein: accB (N7L95_19835); acetyl-CoA/propionyl-CoA/long-chain acyl-CoA carboxylase, biotin carboxylase, biotin carboxyl carrier protein: N7L95_27015.
* 3-Hydroxypropionyl-CoA <=> Propenoyl-CoA. 3-Hydroxypropionyl-CoA <=> Propenoyl-CoA + H2O (R03045, EC 4.2.1.17). Catalysed by enoyl-CoA hydratase: N7L95_09620; 3-hydroxyacyl-CoA dehydrogenase / enoyl-CoA hydratase / 3-hydroxybutyryl-CoA epimerase: N7L95_24730.
* Propanoyl-CoA <=> (S)-Methylmalonyl-CoA. ATP + Propanoyl-CoA + HCO3- <=> ADP + Orthophosphate + (S)-Methylmalonyl-CoA (R01859, EC 6.4.1.3). Catalysed by acetyl-CoA/propionyl-CoA/long-chain acyl-CoA carboxylase, biotin carboxylase, biotin carboxyl carrier protein: N7L95_27015.
* 3-Methylfumaryl-CoA <=> (3S)-Citramalyl-CoA. 3-Methylfumaryl-CoA + H2O <=> (3S)-Citramalyl-CoA (R09282, EC 4.2.1.153). Catalysed by 3-methylfumaryl-CoA hydratase: N7L95_27915.
* Crotonoyl-CoA <=> (S)-3-Hydroxybutanoyl-CoA. (S)-3-Hydroxybutanoyl-CoA <=> Crotonoyl-CoA + H2O (R03026, EC 4.2.1.17). Catalysed by enoyl-CoA hydratase: N7L95_09620; 3-hydroxyacyl-CoA dehydrogenase / enoyl-CoA hydratase / 3-hydroxybutyryl-CoA epimerase: N7L95_24730.
* (S)-3-Hydroxybutanoyl-CoA <=> Acetoacetyl-CoA. (S)-3-Hydroxybutanoyl-CoA + NAD+ <=> Acetoacetyl-CoA + NADH + H+ (R01975, EC 1.1.1.35). Catalysed by 3-hydroxyacyl-CoA dehydrogenase / enoyl-CoA hydratase / 3-hydroxybutyryl-CoA epimerase: N7L95_24730; 3-hydroxyacyl-CoA dehydrogenase: N7L95_02405, N7L95_09855.
* Acetoacetyl-CoA <=> Acetyl-CoA. 2 Acetyl-CoA <=> CoA + Acetoacetyl-CoA (R00238, EC 2.3.1.16, 2.3.1.9). Catalysed by acetyl-CoA C-acetyltransferase: N7L95_02410, N7L95_03790, N7L95_10845, N7L95_24735; acetyl-CoA acyltransferase: N7L95_02410, N7L95_09850.
* Acetoacetyl-CoA <=> (R)-3-Hydroxybutanoyl-CoA. (R)-3-Hydroxybutanoyl-CoA + NADP+ <=> Acetoacetyl-CoA + NADPH + H+ (R01977, EC 1.1.1.36). Catalysed by acetoacetyl-CoA reductase: phbB (N7L95_03785).
* Oxaloacetate + Acetyl-CoA <=> Citrate. Citrate + CoA <=> Acetyl-CoA + H2O + Oxaloacetate (R00351, EC 2.3.3.1, 2.3.3.5). Catalysed by citrate synthase: N7L95_22620; 2-methylcitrate synthase: prpC.
* Isocitrate <=> Oxalosuccinate. Isocitrate + NADP+ <=> Oxalosuccinate + NADPH + H+ (R01899, EC 1.1.1.42). Catalysed by isocitrate dehydrogenase: icd.
* Oxalosuccinate <=> 2-Oxoglutarate. Oxalosuccinate <=> 2-Oxoglutarate + CO2 (R00268, EC 1.1.1.42). Catalysed by isocitrate dehydrogenase: icd.
* 2-Oxoglutarate <=> L-Glutamate. L-Glutamate + NADP+ + H2O <=> 2-Oxoglutarate + Ammonia + NADPH + H+ (R00248, EC 1.4.1.13, 1.4.1.3). Catalysed by glutamate dehydrogenase (NAD(P)+): N7L95_07885; glutamate synthase (NADPH) large chain: N7L95_19325; glutamate synthase (NADPH) small chain: N7L95_19330.
* 5-Oxopentanoate <=> Glutarate. 5-Oxopentanoate + NAD+ + H2O <=> Glutarate + NADH + H+ (R02401, EC 1.2.1.20). Catalysed by succinate-semialdehyde dehydrogenase / glutarate-semialdehyde dehydrogenase: N7L95_22870.
* Glutarate <=> Glutaryl-CoA. Glutarate + Succinyl-CoA <=> Glutaryl-CoA + Succinate (R13035, EC 2.8.3.-). Catalysed by glutaryl-CoA transferase: N7L95_09195.
* Glutaryl-CoA <=> Crotonoyl-CoA. Glutaryl-CoA + Electron-transferring flavoprotein <=> Crotonoyl-CoA + Reduced electron-transferring flavoprotein + CO2 (R02488, EC 1.3.8.6). Catalysed by glutaryl-CoA dehydrogenase: N7L95_09190.
* L-Lysine <=> D-Lysine (R00460, EC 5.1.1.10). Catalysed by amino-acid racemase: N7L95_05330.
* L-2-Aminoadipate 6-semialdehyde <=> L-2-Aminoadipate (R13037). Catalysed by L-aminoadipate-semialdehyde dehydrogenase: N7L95_04155.
* trans-3-Hydroxycinnamate <=> trans-2,3-Dihydroxycinnamate. trans-3-Hydroxycinnamate + Oxygen + NADH + H+ <=> trans-2,3-Dihydroxycinnamate + H2O + NAD+ (R06787, EC 1.14.13.127). Catalysed by 3-(3-hydroxy-phenyl)propionate hydroxylase: N7L95_19530.
* 5-Carboxy-2-pentenoyl-CoA <=> (3S)-3-Hydroxyadipyl-CoA. 5-Carboxy-2-pentenoyl-CoA + H2O <=> (3S)-3-Hydroxyadipyl-CoA (R06942, EC 4.2.1.17). Catalysed by enoyl-CoA hydratase: N7L95_09620; 3-hydroxyacyl-CoA dehydrogenase / enoyl-CoA hydratase / 3-hydroxybutyryl-CoA epimerase: N7L95_24730.
* (3S)-3-Hydroxyadipyl-CoA <=> 3-Oxoadipyl-CoA. (3S)-3-Hydroxyadipyl-CoA + NAD+ <=> 3-Oxoadipyl-CoA + NADH + H+ (R06941, EC 1.1.1.35). Catalysed by 3-hydroxyacyl-CoA dehydrogenase / enoyl-CoA hydratase / 3-hydroxybutyryl-CoA epimerase: N7L95_24730.
* 3-Oxoadipyl-CoA <=> Succinyl-CoA. Succinyl-CoA + Acetyl-CoA <=> CoA + 3-Oxoadipyl-CoA (R00829, EC 2.3.1.16, 2.3.1.174). Catalysed by acetyl-CoA acyltransferase: N7L95_02410, N7L95_09850; 3-oxoadipyl-CoA thiolase: pcaF (N7L95_19500).
* Acetate <=> Acetyl-CoA. ATP + Acetate + CoA <=> AMP + Diphosphate + Acetyl-CoA (R00235, EC 6.2.1.1). Catalysed by acetyl-CoA synthetase: acs (N7L95_23165).
* 10-Formyltetrahydrofolate <=> 5,10-Methenyltetrahydrofolate. 5,10-Methenyltetrahydrofolate + H2O <=> 10-Formyltetrahydrofolate + H+ (R01655, EC 3.5.4.9). Catalysed by methylenetetrahydrofolate dehydrogenase (NADP+) / methenyltetrahydrofolate cyclohydrolase: folD (N7L95_05705).
* 5,10-Methenyltetrahydrofolate <=> 5,10-Methylenetetrahydrofolate. 5,10-Methylenetetrahydrofolate + NADP+ <=> 5,10-Methenyltetrahydrofolate + NADPH (R01220, EC 1.5.1.5). Catalysed by methylenetetrahydrofolate dehydrogenase (NADP+) / methenyltetrahydrofolate cyclohydrolase: folD.
* 5,10-Methylenetetrahydrofolate <=> 5-Methyltetrahydrofolate. 5-Methyltetrahydrofolate + NAD+ <=> 5,10-Methylenetetrahydrofolate + NADH + H+ (R07168, EC 1.5.1.54). Catalysed by methylenetetrahydrofolate reductase (NADH): metF (N7L95_19200).
* 5-Aminopentanal <=> 5-Aminopentanoate. 5-Aminopentanal + NAD+ + H2O <=> 5-Aminopentanoate + NADH + H+ (R12215, EC 1.2.1.19). Catalysed by aminobutyraldehyde dehydrogenase: N7L95_27805.
* (2R)-3-Sulfolactate <=> 3-Sulfopyruvate. (2R)-3-Sulfolactate + NAD+ <=> 3-Sulfopyruvate + NADH + H+ (R07136, EC 1.1.1.37). Catalysed by malate dehydrogenase: N7L95_22585.
* 2-Dehydro-3-deoxy-D-gluconate <=> 2-Dehydro-3-deoxy-6-phospho-D-gluconate. ATP + 2-Dehydro-3-deoxy-D-gluconate <=> ADP + 2-Dehydro-3-deoxy-6-phospho-D-gluconate (R01541, EC 2.7.1.45). Catalysed by 2-dehydro-3-deoxygluconokinase: N7L95_05265.
* 3-Oxopropanoate <=> Acetyl-CoA. 3-Oxopropanoate + CoA + NAD+ <=> Acetyl-CoA + CO2 + NADH + H+ (R00705, EC 1.2.1.18, 1.2.1.27). Catalysed by malonate-semialdehyde dehydrogenase (acetylating) / methylmalonate-semialdehyde dehydrogenase: N7L95_15935.
* 3-Oxopropanoate <=> Acetyl-CoA. 3-Oxopropanoate + CoA + NADP+ <=> Acetyl-CoA + CO2 + NADPH + H+ (R00706, EC 1.2.1.18). Catalysed by malonate-semialdehyde dehydrogenase (acetylating) / methylmalonate-semialdehyde dehydrogenase: N7L95_15935.
* (S)-Malate <=> Pyruvate + CO2. (S)-Malate + NADP+ <=> Pyruvate + CO2 + NADPH + H+ (R00216, EC 1.1.1.40). Catalysed by malate dehydrogenase (oxaloacetate-decarboxylating)(NADP+): N7L95_14290, N7L95_18425.
* Sulfate <=> Adenylyl sulfate. ATP + Sulfate <=> Diphosphate + Adenylyl sulfate (R00529, EC 2.7.7.4). Catalysed by sulfate adenylyltransferase subunit 1: N7L95_05475; sulfate adenylyltransferase subunit 2: cysD (N7L95_05470).
* 3'-Phosphoadenylyl sulfate <=> Sulfite. Thioredoxin + 3'-Phosphoadenylyl sulfate <=> Thioredoxin disulfide + Sulfite + Adenosine 3',5'-bisphosphate (R02021, EC 1.8.4.8). Catalysed by phosphoadenosine phosphosulfate reductase: N7L95_05465.
* Sulfite <=> Hydrogen sulfide. Hydrogen sulfide + 3 NADP+ + 3 H2O <=> Sulfite + 3 NADPH + 3 H+ (R00858, EC 1.8.1.2). Catalysed by sulfite reductase (NADPH) hemoprotein beta-component: N7L95_05455.
* 2-Oxo-2,3-dihydrofuran-5-acetate <=> 3-Oxoadipate. 2-Oxo-2,3-dihydrofuran-5-acetate + H2O <=> 3-Oxoadipate (R02991, EC 3.1.1.24). Catalysed by 3-oxoadipate enol-lactonase: N7L95_19490.
* Nitrate <=> Nitrite. Nitrate + Hydroquinone <=> Nitrite + Quinone + H2O (R09497, EC 1.7.5.1). Catalysed by nitrate reductase / nitrite oxidoreductase, alpha subunit: N7L95_10715; nitrate reductase / nitrite oxidoreductase, beta subunit: narH.
* Acetaldehyde <=> Acetate. Acetaldehyde + NADP+ + H2O <=> Acetate + NADPH + H+ (R00711, EC 1.2.1.-). Catalysed by aldehyde dehydrogenase: N7L95_21675.
* Glycolate <=> Glyoxylate. Glycolate + NADP+ <=> Glyoxylate + NADPH + H+ (R00465, EC 1.1.1.79). Catalysed by glyoxylate/hydroxypyruvate/2-ketogluconate reductase: N7L95_05420.
* Glycolate <=> Glyoxylate. Glycolate + Oxygen <=> Glyoxylate + Hydrogen peroxide (R00475, EC 1.1.3.15). Catalysed by glycolate dehydrogenase FAD-linked subunit: N7L95_16785; glycolate dehydrogenase FAD-binding subunit: glcE (N7L95_16780); glycolate dehydrogenase iron-sulfur subunit: glcF (N7L95_16775).
* Glycolate <=> Glyoxylate. Glycolate + Acceptor <=> Glyoxylate + Reduced acceptor (R00476, EC 1.1.99.14). Catalysed by glycolate dehydrogenase FAD-linked subunit: N7L95_16785; glycolate dehydrogenase FAD-binding subunit: glcE; glycolate dehydrogenase iron-sulfur subunit: glcF.
* Fumarate + Acetoacetate <=> 4-Fumarylacetoacetate. Acetoacetate + Fumarate <=> 4-Fumarylacetoacetate + H2O (R01364, EC 3.7.1.2). Catalysed by fumarylacetoacetase: fahA (N7L95_19545); fumarylacetoacetate (FAA) hydrolase: N7L95_16830.
* (S)-Malate <=> Glyoxylate. (S)-Malate + CoA <=> Acetyl-CoA + H2O + Glyoxylate (R00472, EC 2.3.3.9). Catalysed by malate synthase: aceB (N7L95_14510).
* Pyruvate <=> Phosphoenolpyruvate. ATP + Pyruvate <=> ADP + Phosphoenolpyruvate (R00200, EC 2.7.1.40). Catalysed by pyruvate kinase: pyk (N7L95_11920), pyk (N7L95_19175).
* Phosphoenolpyruvate <=> 3-Phosphonopyruvate (R00661, EC 5.4.2.9). Catalysed by phosphoenolpyruvate phosphomutase: aepX (N7L95_23020).
* Pyruvate <=> Acetyl-CoA. Pyruvate + CoA + NAD+ <=> Acetyl-CoA + CO2 + NADH + H+ (R00209, EC 1.2.1.104). Catalysed by pyruvate dehydrogenase E1 component: aceE (N7L95_05690); dihydrolipoyl dehydrogenase: lpdA (N7L95_04695), lpdA (N7L95_05680); pyruvate dehydrogenase E2 component (dihydrolipoyllysine-residue acetyltransferase): aceF (N7L95_05685).
* Succinate semialdehyde <=> Succinate. Succinate semialdehyde + NAD+ + H2O <=> Succinate + NADH + H+ (R00713, EC 1.2.1.16). Catalysed by succinate-semialdehyde dehydrogenase / glutarate-semialdehyde dehydrogenase: N7L95_22870.
* Succinate semialdehyde <=> Succinate. Succinate semialdehyde + NADP+ + H2O <=> Succinate + NADPH + H+ (R00714, EC 1.2.1.16, 1.2.1.79). Catalysed by succinate-semialdehyde dehydrogenase / glutarate-semialdehyde dehydrogenase: N7L95_22870.
* Oxaloacetate <=> Phosphoenolpyruvate. GTP + Oxaloacetate <=> GDP + Phosphoenolpyruvate + CO2 (R00431, EC 4.1.1.32). Catalysed by phosphoenolpyruvate carboxykinase (GTP): N7L95_15995.
* Oxaloacetate <=> Phosphoenolpyruvate. ITP + Oxaloacetate <=> IDP + Phosphoenolpyruvate + CO2 (R00726, EC 4.1.1.32). Catalysed by phosphoenolpyruvate carboxykinase (GTP): N7L95_15995.
* L-Glutamate <=> L-Glutamine. 2 L-Glutamate + NADP+ <=> L-Glutamine + 2-Oxoglutarate + NADPH + H+ (R00114, EC 1.4.1.13). Catalysed by glutamate synthase (NADPH) large chain: N7L95_19325; glutamate synthase (NADPH) small chain: N7L95_19330.
* L-Glutamate <=> 2-Oxoglutarate. L-Glutamate + NAD+ + H2O <=> 2-Oxoglutarate + Ammonia + NADH + H+ (R00243, EC 1.4.1.3). Catalysed by glutamate dehydrogenase (NAD(P)+): N7L95_07885.
* 2-Oxoglutarate <=> Succinyl-CoA. 2-Oxoglutarate + CoA + NAD+ <=> Succinyl-CoA + CO2 + NADH + H+ (R08549, EC 1.2.1.105). Catalysed by 2-oxoglutarate dehydrogenase E1 component: N7L95_04705, N7L95_26255; dihydrolipoyl dehydrogenase: lpdA; 2-oxoglutarate dehydrogenase E2 component (dihydrolipoamide succinyltransferase): odhB (N7L95_04700).
* L-Glutamate <=> L-Glutamyl-tRNA(Glu). tRNA(Glu) + L-Glutamate + ATP <=> L-Glutamyl-tRNA(Glu) + Diphosphate + AMP (R05578, EC 6.1.1.17). Catalysed by glutamyl-tRNA synthetase: gltX (N7L95_22700).
* L-Glutamyl-tRNA(Glu) <=> (S)-4-Amino-5-oxopentanoate. L-Glutamyl-tRNA(Glu) + NADPH + H+ <=> (S)-4-Amino-5-oxopentanoate + tRNA(Glu) + NADP+ (R04109, EC 1.2.1.70). Catalysed by glutamyl-tRNA reductase: hemA (N7L95_10205).
* (S)-4-Amino-5-oxopentanoate <=> 5-Aminolevulinate. 5-Aminolevulinate <=> (S)-4-Amino-5-oxopentanoate (R02272, EC 5.4.3.8). Catalysed by glutamate-1-semialdehyde 2,1-aminomutase: hemL (N7L95_19900).
* 5-Aminolevulinate <=> Porphobilinogen. 2 5-Aminolevulinate <=> Porphobilinogen + 2 H2O (R00036, EC 4.2.1.24). Catalysed by porphobilinogen synthase: hemB (N7L95_19095).
* Porphobilinogen <=> Hydroxymethylbilane. 4 Porphobilinogen + H2O <=> Hydroxymethylbilane + 4 Ammonia (R00084, EC 2.5.1.61). Catalysed by hydroxymethylbilane synthase: hemC (N7L95_09265).
